A KEGG organism pathway
Organism: Mycobacterium tuberculosis KZN 1435 (Prokaryotes > Bacteria > Actinomycetota > Mycobacterium)
Genes are placed on KEGG's reference pathway by orthology. The organism may not use every step.

Interactions and regulation (reference wiring, genes placed by orthology):
TBMG_01913 [penP] inhibits beta-Lactam antibiotics.
beta-Lactam antibiotics inhibits TBMG_01817 [ftsI].
beta-Lactam antibiotics indirectly activates TBMG_03706 [oppA] group (TBMG_03706 [oppA], TBMG_03705 [oppB], TBMG_03704 [oppC], TBMG_03703 [oppF]).
beta-Lactam antibiotics activates TBMG_02149 [blaR1].
TBMG_02149 [blaR1] inhibits TBMG_02148 [blaI].
TBMG_02148 [blaI] represses expression of TBMG_01913 [penP].
TBMG_03706 [oppA] group indirectly activates TBMG_00239 [nagZ].
TBMG_00239 [nagZ] indirectly inhibits TBMG_02148 [blaI].

Genes:
TBMG_00239: lipoprotein lpqI [K01207; EC 3.2.1.52]
TBMG_03706: periplasmic dipeptide-binding lipoprotein dppA [K15580]
TBMG_03705: dipeptide-transport membrane protein ABC transporter dppB [K15581]
TBMG_03704: dipeptide-transport membrane protein ABC transporter dppC [K15582]
TBMG_03703: dipeptide-transport ATP-binding protein ABC transporter dppD [K10823]
TBMG_02149: conserved membrane protein [K02172]
TBMG_02148: transcriptional regulator [K02171]
TBMG_01913: class A beta-lactamase blaC [K17836; EC 3.5.2.6]
TBMG_01817: penicillin-binding membrane protein pbpB [K03587; EC 3.4.16.4]

Name of this pathway: beta-Lactam resistance - Mycobacterium tuberculosis KZN 1435
KEGG pathway mtb01501
Class: Human Diseases > Drug resistance: antimicrobial

The beta-lactam antibiotics are the most widely used group of antibiotics, which exert their effect by interfering with the structural crosslinking of peptidoglycans in bacterial cell walls. Over the past decades, a rapid increase in the number of beta-lactam-resistant clinical isolates is observed. Bacterial resistance to beta-lactam antibiotics can be achieved by any of the following strategies: producing inactivating enzymes called beta-lactamases, altering the beta-lactam targets of penicillin-binding proteins (PBPs), reducing transport of beta-lactams into the periplasmic space via changes in porins, and using the mechanisms for exclusion of beta-lactams by way of efflux pumps. Resistance may result from intrinsic properties of organisms, through gene mutations, and through plasmid- and transposon-specified genes.

Modules complete in this genome:
beta-Lactam resistance, Bla system (M00627)
